Alanine, aspartate and glutamate metabolism in Francisella tularensis subsp. novicida PA10-7858
Subsystem of 1386968.3 (emmamglass/PATHGENN), a genome-scale metabolic model of Francisella tularensis subsp. novicida PA10-7858. It holds 20 reactions and 31 genes.
The model file names no subsystems; reactions are grouped by the subsystem or pathway that their identifiers have in BiGG, VMH, KEGG or MetaCyc, so a group may be only a fragment of its pathway.
Identifiers like ftd:AS84_1126 are KEGG genes, often of other species, which seem to stand in for this genome's matching genes.

1. 2-Oxosuccinamate amidohydrolase, EC 3.5.1.-, 3.5.1.3
   2-Oxosuccinamate + H2O ⇌ NH3 + Oxaloacetate  (cytosol)
   Genes: ftd:AS84_1126 or fcn:FN3523_1457 or hgn:E6W36_08880

2. 2-oxoglutarate-glutamate aminotransferase, EC 2.6.1.1
   2-Oxoglutarate + L-Aspartate ⇌ L-Glutamate + Oxaloacetate  (cytosol)
   Genes: ftn:FTN_1725 or ftn:FTN_1146 or ftn:FTN_0410

3. Glutamate Dehydrogenase 2, EC 1.4.1.3, 1.4.1.4
   H2O + NADP + L-Glutamate ⇌ 2-Oxoglutarate + NADPH + NH3 + H+  (cytosol)
   Genes: ftn:FTN_1532 or cex:CSE_04160

4. ALT, EC 2.6.1.2
   2-Oxoglutarate + L-Alanine ⇌ Pyruvate + L-Glutamate  (cytosol)
   Genes: lhk:LHK_02491

5. Glutamate-Ammonia Ligase, EC 6.3.1.2
   ATP + NH3 + L-Glutamate → ADP + Phosphate + L-Glutamine + H+  (cytosol)
   Genes: ftn:FTN_0172

6. GLUN, EC 3.5.1.2, 3.5.1.38, 6.3.5.4
   H2O + L-Glutamine → NH3 + L-Glutamate  (cytosol)
   Genes: haxi:HAALTHF_04080n or pbk:Back11_63590 or cej:GC089_12160 or fcf:FNFX1_0167 or fcf:FNFX1_0026 or ftu:FTT_1663

7. Glucosamine--Fructose-6-Phosphate Aminotransferase (Isomerizing), EC 2.6.1.16
   L-Glutamine + D-fructose-6-phosphate ⇌ L-Glutamate + D-Glucosamine phosphate  (cytosol)
   Genes: ftd:AS84_201 or ftd:AS84_1442

8. GLUDC, EC 4.1.1.15
   L-Glutamate + H+ → GABA + CO2  (cytosol)
   Genes: fcf:FNFX1_1742

9. GOGAT, EC 1.4.1.13
   NADP + 2 L-Glutamate ⇌ NADPH + 2-Oxoglutarate + L-Glutamine + H+  (cytosol)
   Genes: cex:CSE_04160

10. 2-Oxoglutaramate amidohydrolase, EC 3.5.1.-, 3.5.1.111, 3.5.1.3
   2-Oxoglutaramate + H2O ⇌ NH3 + 2-Oxoglutarate  (cytosol)
   Genes: ftd:AS84_1126 or fcn:FN3523_1457 or hgn:E6W36_08880

11. AS, EC 6.3.5.4
   H2O + ATP + L-Aspartate + L-Glutamine → PPi + AMP + L-Glutamate + 2 H+ + L-Asparagine  (cytosol)
   Genes: ftn:FTN_0935 or ftu:FTT_1456c

12. (S)-1-Pyrroline-5-Carboxylate:Nadp+ Oxidoreductase, EC 1.5.1.12
   2 H2O + NADP + 1-Pyrroline-5-carboxylate ⇌ NADPH + L-Glutamate + H+  (cytosol)
   Genes: ftd:AS84_1382

13. 1-Pyrroline-5-Carboxylate Dehydrogenase, EC 1.5.1.12
   2 H2O + NAD + 1-Pyrroline-5-carboxylate ⇌ NADH + L-Glutamate + H+  (cytosol)
   Genes: ftd:AS84_1382

14. ASNN, EC 3.5.1.1, 3.5.1.38
   L-Asparagine + H2O → L-Aspartate + NH3  (cytosol)
   Genes: ftn:FTN_0588 or fpj:LA02_1862 or ftn:FTN_1088 or fcf:FNFX1_1252 or fcf:FNFX1_0545

15. L-Aspartate 4-Carboxy-Lyase (L-Alanine-Forming), EC 4.1.1.12
   L-Aspartate + H+ → CO2 + L-Alanine  (cytosol)
   Genes: ftd:AS84_347

16. L-ASPARTATE-OXIDASE-RXN, EC 1.4.3.16, 1.4.3.2
   H2O + O2 + L-Aspartate → NH3 + H2O2 + Oxaloacetate  (cytosol)
   Genes: ftd:AS84_1848

17. L-Citrulline:L-aspartate ligase (AMP-forming), EC 6.3.4.5
   Citrulline + ATP + L-Aspartate → PPi + AMP + 2 H+ + L-Argininosuccinate  (cytosol)

18. 2-(Nomega-L-arginino)succinate arginine-lyase (fumarate-forming), EC 4.3.2.1
   L-Argininosuccinate ⇌ L-Arginine + Fumarate  (cytosol)
   Genes: kan:IMCC3317_07850

19. Succinate-Semialdehyde Dehydrogenase (Nad(P)+), EC 1.2.1.16, 1.2.1.79
   4-Oxobutanoate + H2O + NADP ⇌ NADPH + Succinate + 2 H+  (cytosol)
   Genes: ftd:AS84_587

20. Succinate-semialdehyde dehydrogenase, EC 1.2.1.16, 1.2.1.24
   H2O + NAD + 4-Oxobutanoate ⇌ NADH + Succinate + 2 H+  (cytosol)
   Genes: ftd:AS84_587